D-arabinose degradation II in an organism or community that the file does not name
Subsystem of GCA_002925905.1 (dienerlab/2026_strain_course), a genome-scale metabolic model of an organism or community that the file does not name. It holds 4 reactions and 2 genes.

reaction | equation | compartment | EC | gene rule | PMID
D-arabinose aldose-ketose-isomerase | D-Arabinose <-> D-Ribulose | cytosol | 5.3.1.3 | PRDB01000020_1_10 | -
ATP:D-ribulose 5-phosphotransferase | ATP + D-Ribulose -> H+ + ADP + D-Ribulose5-phosphate | cytosol | 2.7.1.16 | PRDB01000001_1_1022 | -
L-fucose aldose-ketose-isomerase | L-Fucose <-> L-Fuculose | cytosol | 5.3.1.25 | PRDB01000020_1_10 | -
D-arabinose aldose-ketose-isomerase | D-Arabinose <-> alpha-D-Ribulose | cytosol | 5.3.1.3 | PRDB01000020_1_10 | -

Genes: PRDB01000001_1_1022, PRDB01000020_1_10